One subsystem of AGORA2 Acinetobacter baumannii NIPH 335, a genome-scale metabolic model of Acinetobacter baumannii NIPH 335, version 2.01: 5 reactions and 4 genes.

1. L-Arabinonate hydro-lyase, EC 4.2.1.25
   L-Arabinonate ⇌ 2-Dehydro-3-deoxy-L-pentonate + Water  (cytosol)
   Genes: F920_RS12860

2. galactarate dehydratase, EC 4.2.1.42
   D-Galactarate → 5-Dehydro-4-deoxy-D-glucarate + Water  (cytosol)
   Genes: F920_RS17530

3. 5-Dehydro-4-deoxy-D-glucarate hydro-lyase (decarboxylating), irreversible
   5-Dehydro-4-deoxy-D-glucarate + proton → 2,5-Dioxopentanoate + Carbon dioxide + Water  (cytosol)
   Genes: F920_RS17515

4. glucarate dehydratase, EC 4.2.1.40
   D-glucarate(2-) → 5-Dehydro-4-deoxy-D-glucarate + Water  (cytosol)
   Genes: F920_RS17520

5. D-glucarate hydro-lyase, EC 4.2.1.40
   D-glucarate(2-) → 2-Dehydro-3-deoxy-D-glucarate + Water  (cytosol)
   Genes: F920_RS17520

Subsystem: Ascorbate and aldarate metabolism